One subsystem of 700097 (SBRG/Pseudomonas_putida_GEMs), a genome-scale metabolic model of an organism or community that the file does not name: 22 reactions and 68 genes.
The model file names no subsystems; reactions are grouped by the subsystem or pathway that their identifiers have in BiGG, VMH, KEGG or MetaCyc, so a group may be only a fragment of its pathway.

reaction | equation | compartment | EC | gene rule | PMID
ATP synthase four protons for one ATP periplasm | ADP [cytosol] + 4 H+ [compartment p] + Phosphate [cytosol] <=> ATP [cytosol] + H2O [cytosol] + 3 H+ [cytosol] | several | 3.6.3.14 | PP_5417 and atpE [PP_5418] and PP_5419 and PP_5412 and PP_5413 and PP_5414 and PP_5415 and PP_5416 and PP_5420 | -
cytochrome oxidase bd ubiquinol 8 2 protons periplasm | 2 H+ [cytosol] + 0.5 O2 [cytosol] + Ubiquinol-8 [cytosol] => H2O [cytosol] + 2 H+ [compartment p] + Ubiquinone-8 [cytosol] | several | - | PP_4650 and PP_4651 | -
glycerol 3 phosphate dehydrogenase ubiquinone 8 | Glycerol 3-phosphate + Ubiquinone-8 => Dihydroxyacetone phosphate + Ubiquinol-8 | cytosol | 1.1.99.5 | PP_1073 | -
D lactate dehydrogenase | D-Lactate + Ubiquinone-8 => Pyruvate + Ubiquinol-8 | cytosol | 1.1.2.4 | PP_4737 or (PP_3745 and PP_3746 and PP_3747) | -
L Lactate dehydrogenase ubiquinone | L-Lactate + Ubiquinone-8 => Pyruvate + Ubiquinol-8 | cytosol | 1.1.2.3 | PP_4736 | -
NADH dehydrogenase ubiquinone 8 3 protons periplasm | 4 H+ [cytosol] + Nicotinamide adenine dinucleotide - reduced [cytosol] + Ubiquinone-8 [cytosol] => 3 H+ [compartment p] + Nicotinamide adenine dinucleotide [cytosol] + Ubiquinol-8 [cytosol] | several | 1.6.5.3 | PP_4119 and PP_4120 and PP_4121 and PP_4122 and PP_4123 and PP_4124 and PP_4125 and PP_4126 and PP_4127 and PP_4128 and PP_4129 and PP_4130 and PP_4131 | -
NADH dehydrogenase ubiquinone 8 | H+ + Nicotinamide adenine dinucleotide - reduced + Ubiquinone-8 => Nicotinamide adenine dinucleotide + Ubiquinol-8 | cytosol | 1.6.5.3 | PP_0626 or PP_3720 | -
NADPH Quinone Reductase Ubiquinone 8 | H+ + Nicotinamide adenine dinucleotide phosphate - reduced + Ubiquinone-8 => Nicotinamide adenine dinucleotide phosphate + Ubiquinol-8 | cytosol | 1.6.99.6 | PP_3606 or PP_0072 or PP_3720 | -
NAD transhydrogenase | Nicotinamide adenine dinucleotide + Nicotinamide adenine dinucleotide phosphate - reduced => Nicotinamide adenine dinucleotide - reduced + Nicotinamide adenine dinucleotide phosphate | cytosol | 1.6.1.1, 1.6.1.2, 1.6.1.3 | PP_0155 and PP_0156 | -
nitrite Reductase NADH | 5 H+ + 3 Nicotinamide adenine dinucleotide - reduced + Nitrite => 2 H2O + 3 Nicotinamide adenine dinucleotide + Ammonium | cytosol | 1.7.1.15, 1.7.1.4 | 12633_01275 or 12633_01276 | -
succinate dehyrdogenase | Flavin adenine dinucleotide reduced + Ubiquinone-8 <=> Flavin adenine dinucleotide oxidized + Ubiquinol-8 | cytosol | - | (PP_4201 and PP_4202 and PP_4203) or 12633_03790 or 12633_03789 or 12633_03791 | -
NAD(P) transhydrogenase | 2 H+ [compartment p] + Nicotinamide adenine dinucleotide - reduced [cytosol] + Nicotinamide adenine dinucleotide phosphate [cytosol] => 2 H+ [cytosol] + Nicotinamide adenine dinucleotide [cytosol] + Nicotinamide adenine dinucleotide phosphate - reduced [cytosol] | several | 1.6.1.1 | PP_0155 and PP_0156 | -
thioredoxin reductase NADPH | H+ + Nicotinamide adenine dinucleotide phosphate - reduced + Oxidized thioredoxin => Nicotinamide adenine dinucleotide phosphate + Reduced thioredoxin | cytosol | 1.8.1.9 | (PP_5215 and PP_0786 and PP_0786) or PP_0510 or (PP_0786 and PP_5069) | -
Carnityl-CoA dehydratse | L-Carnitinyl-CoA => Crotonobetainyl-CoA + H2O | cytosol | 4.2.1.149 | 31800_03035 | -
Cytochrome oxidase bd (ubiquinol-8: 2 protons) | 2 H+ [cytosol] + 0.5 O2 [cytosol] + Ubiquinol-8 [cytosol] => H2O [cytosol] + 2 H+ [extracellular space] + Ubiquinone-8 [cytosol] | several | - | 12633_00869 or 12633_00870 or 12633_00871 | -
Glucose dehydrogenase (ubiquinone-8 as acceptor) | D-Glucose [extracellular space] + H2O [extracellular space] + Ubiquinone-8 [cytosol] => D-Gluconate [extracellular space] + H+ [extracellular space] + Ubiquinol-8 [cytosol] | several | - | 12633_04376 | -
NAD(P) transhydrogenase | 2 H+ [extracellular space] + Nicotinamide adenine dinucleotide - reduced [cytosol] + Nicotinamide adenine dinucleotide phosphate [cytosol] => 2 H+ [cytosol] + Nicotinamide adenine dinucleotide [cytosol] + Nicotinamide adenine dinucleotide phosphate - reduced [cytosol] | several | 1.6.1.1 | 12633_01657 | -
cytochrome oxidase bo3 ubiquinol 8 4 protons periplasm | 4 H+ [cytosol] + 0.5 O2 [cytosol] + Ubiquinol-8 [cytosol] => H2O [cytosol] + 4 H+ [compartment p] + Ubiquinone-8 [cytosol] | several | - | cyoA [PP_0812] and cyoB [PP_0813] and cyoC [PP_0814] and cyoD [PP_0815] | -
Glucose dehydrogenase ubiquinone 8 as acceptor periplasm | D-Glucose [compartment p] + H2O [compartment p] + Ubiquinone-8 [cytosol] => D-Gluconate [compartment p] + H+ [compartment p] + Ubiquinol-8 [cytosol] | several | - | gcd [PP_1444] | -
succinate dehydrogenase irreversible | Ubiquinone-8 + Succinate => Fumarate + Ubiquinol-8 | cytosol | 1.3.99.1 | sdhB [PP_4190] and sdhA [PP_4191] and sdhD [PP_4192] and sdhC [PP_4193] | -
ubiquinol cytochrome c reductase | 2 Ferricytochrome c [cytosol] + 2 H+ [cytosol] + Ubiquinol-8 [cytosol] => 2 Ferrocytochrome c [cytosol] + 2 H+ [compartment p] + Ubiquinone-8 [cytosol] | several | 1.10.2.2 | 12633_04546 | -
cytochrome c oxidase aa3 2 protons1 electron periplasm | 2 Ferrocytochrome c [cytosol] + 2 H+ [cytosol] + 0.5 O2 [cytosol] => 2 Ferricytochrome c [cytosol] + H2O [cytosol] + 2 H+ [compartment p] | several | - | PP_0103 and PP_0104 and PP_0105 and PP_0106 | -

Subsystem: Oxidative Phosphorylation